# Metabolic pathways - Molossus molossus (Pallas's mastiff bat) (part 14 of 15)
KEGG pathway mmf01100
Organism: Molossus molossus (Pallas's mastiff bat) (Eukaryotes > Animals > Mammals > Chiroptera)
Genes are placed on KEGG's reference pathway by orthology. The organism may not use every step.

Further reactions
Protein lysine <=> Protein N6-methyl-L-lysine. Protein lysine + S-Adenosyl-L-methionine <=> Protein N6-methyl-L-lysine + S-Adenosyl-L-homocysteine (R03875, EC 2.1.1.354, 2.1.1.355, 2.1.1.356, 2.1.1.357, 2.1.1.359, 2.1.1.360, 2.1.1.361, 2.1.1.364, 2.1.1.367, 2.1.1.370, 2.1.1.371, 2.1.1.60). Catalysed by [histone H3]-lysine9 N-methyltransferase (ecotropic virus integration site 1 protein): MECOM (118617285); [histone H3]-lysine4 N-trimethyltransferase ASH1L: ASH1L (118637054); [histone H3]-lysine4 N-trimethyltransferase MLL1: KMT2A (118629080); [histone H3]-lysine4 N-trimethyltransferase MLL2: KMT2D (118624157); [histone H3]-lysine4 N-trimethyltransferase MLL3: KMT2C (118619604); [histone H3]-lysine4 N-trimethyltransferase MLL5: KMT2E (118620490); [histone H3]-lysine9 N-trimethyltransferase SUV39H: SUV39H1 (118636303), SUV39H2 (118643229); [histone H3]-lysine9 N-trimethyltransferase EHMT: EHMT2 (118621070), EHMT1 (118629406); [histone H3]-lysine4 N-trimethyltransferase SETD1: SETD1B (118639802), SETD1A (118642749); [histone H3]-lysine36 N-trimethyltransferase: SETD2 (118633365); [histone H3]-lysine36 N-dimethyltransferase NSD2: NSD2 (118627322); [histone H3]-lysine4 N-dimethyltransferase / [histone H3]-lysine27 N-dimethyltransferase: NSD3 (118622289); [histone H3]-lysine4/36 N-trimethyltransferase SMYD: SMYD1 (118630808), SMYD2 (118637871), SMYD3 (118640699); [histone H3]-lysine79 N-trimethyltransferase: DOT1L (118643514); [histone H4]-lysine20 N-methyltransferase SETD8: KMT5A (118639841); [histone H3]-lysine27 N-trimethyltransferase EZH2: EZH2 (118619754); [histone H3]-lysine4 N-methyltransferase: SETD7 (118616067); [histone H3]-lysine9 N-trimethyltransferase PRDM2: PRDM2 (118627031); [histone H3]-lysine36 N-dimethyltransferase SETMAR: 118633501; [histone H3]-lysine4 N-trimethyltransferase MLL4: KMT2B (118638673); [histone H3]-lysine36 N-dimethyltransferase NSD1: NSD1 (118615116); [histone H3]-lysine27 N-trimethyltransferase EZH1: EZH1 (118633783); [histone H3]-lysine9 N-trimethyltransferase SETDB2: SETDB2 (118622825); calmodulin-lysine N-methyltransferase: CAMKMT (118630621); [histone H4]-lysine20 N-methyltransferase PRDM6: PRDM6 (118642786); [histone H3]-lysine4 N-trimethyltransferase PRDM7/9: 118638762; [histone H3]-lysine9 N-methyltransferase: PRDM16 (118626477).
Protein N6-methyl-L-lysine <=> Protein N6,N6-dimethyl-L-lysine. S-Adenosyl-L-methionine + Protein N6-methyl-L-lysine <=> S-Adenosyl-L-homocysteine + Protein N6,N6-dimethyl-L-lysine (R04866, EC 2.1.1.354, 2.1.1.355, 2.1.1.356, 2.1.1.357, 2.1.1.359, 2.1.1.360, 2.1.1.362, 2.1.1.370, 2.1.1.371, 2.1.1.60). Catalysed by [histone H3]-lysine4 N-trimethyltransferase ASH1L: ASH1L; [histone H3]-lysine4 N-trimethyltransferase MLL1: KMT2A; [histone H3]-lysine4 N-trimethyltransferase MLL2: KMT2D; [histone H3]-lysine4 N-trimethyltransferase MLL3: KMT2C; [histone H3]-lysine4 N-trimethyltransferase MLL5: KMT2E; [histone H3]-lysine9 N-trimethyltransferase SUV39H: SUV39H1, SUV39H2; [histone H3]-lysine9 N-trimethyltransferase EHMT: EHMT2, EHMT1; [histone H3]-lysine4 N-trimethyltransferase SETD1: SETD1B, SETD1A; [histone H3]-lysine36 N-trimethyltransferase: SETD2; [histone H3]-lysine36 N-dimethyltransferase NSD2: NSD2; [histone H3]-lysine4 N-dimethyltransferase / [histone H3]-lysine27 N-dimethyltransferase: NSD3; [histone H3]-lysine4/36 N-trimethyltransferase SMYD: SMYD1, SMYD2, SMYD3; [histone H3]-lysine79 N-trimethyltransferase: DOT1L; [histone H4]-N-methyl-L-lysine20 N-methyltransferase: KMT5B (118628825), KMT5C (118639430); [histone H3]-lysine27 N-trimethyltransferase EZH2: EZH2; [histone H3]-lysine9 N-trimethyltransferase PRDM2: PRDM2; [histone H3]-lysine36 N-dimethyltransferase SETMAR: 118633501; [histone H3]-lysine4 N-trimethyltransferase MLL4: KMT2B; [histone H3]-lysine36 N-dimethyltransferase NSD1: NSD1; [histone H3]-lysine27 N-trimethyltransferase EZH1: EZH1; [histone H3]-lysine9 N-trimethyltransferase SETDB2: SETDB2; calmodulin-lysine N-methyltransferase: CAMKMT; [histone H3]-lysine4 N-trimethyltransferase PRDM7/9: 118638762.
Protein N6,N6-dimethyl-L-lysine <=> Protein N6,N6,N6-trimethyl-L-lysine. S-Adenosyl-L-methionine + Protein N6,N6-dimethyl-L-lysine <=> S-Adenosyl-L-homocysteine + Protein N6,N6,N6-trimethyl-L-lysine (R04867, EC 2.1.1.354, 2.1.1.355, 2.1.1.356, 2.1.1.359, 2.1.1.360, 2.1.1.366, 2.1.1.60). Catalysed by [histone H3]-lysine4 N-trimethyltransferase ASH1L: ASH1L; [histone H3]-lysine4 N-trimethyltransferase MLL1: KMT2A; [histone H3]-lysine4 N-trimethyltransferase MLL2: KMT2D; [histone H3]-lysine4 N-trimethyltransferase MLL3: KMT2C; [histone H3]-lysine4 N-trimethyltransferase MLL5: KMT2E; [histone H3]-lysine9 N-trimethyltransferase SUV39H: SUV39H1, SUV39H2; [histone H3]-lysine9 N-trimethyltransferase EHMT: EHMT2, EHMT1; [histone H3]-N6,N6-dimethyl-lysine9 N-methyltransferase: SETDB1 (118637044); [histone H3]-lysine4 N-trimethyltransferase SETD1: SETD1B, SETD1A; [histone H3]-lysine36 N-trimethyltransferase: SETD2; [histone H3]-lysine36 N-dimethyltransferase NSD2: NSD2; [histone H3]-lysine4 N-dimethyltransferase / [histone H3]-lysine27 N-dimethyltransferase: NSD3; [histone H3]-lysine4/36 N-trimethyltransferase SMYD: SMYD1, SMYD2, SMYD3; [histone H3]-lysine79 N-trimethyltransferase: DOT1L; [histone H3]-lysine27 N-trimethyltransferase EZH2: EZH2; [histone H3]-lysine9 N-trimethyltransferase PRDM2: PRDM2; [histone H3]-lysine4 N-trimethyltransferase MLL4: KMT2B; [histone H3]-lysine36 N-dimethyltransferase NSD1: NSD1; [histone H3]-lysine27 N-trimethyltransferase EZH1: EZH1; [histone H3]-lysine9 N-trimethyltransferase SETDB2: SETDB2; calmodulin-lysine N-methyltransferase: CAMKMT; [histone H3]-lysine4 N-trimethyltransferase PRDM7/9: 118638762.
Glutaminyl-tRNA <=> L-Glutamyl-tRNA(Gln). Glutaminyl-tRNA + L-Glutamate + Orthophosphate + ADP <=> L-Glutamyl-tRNA(Gln) + L-Glutamine + ATP + H2O (R03905, EC 6.3.5.7). Catalysed by aspartyl-tRNA(Asn)/glutamyl-tRNA(Gln) amidotransferase subunit A: QRSL1 (118621827); aspartyl-tRNA(Asn)/glutamyl-tRNA(Gln) amidotransferase subunit B: GATB (118615880); aspartyl-tRNA(Asn)/glutamyl-tRNA(Gln) amidotransferase subunit C: GATC (118639798).
Chondroitin <=> Dermatan (R04104, EC 5.1.3.19). Catalysed by chondroitin-glucuronate 5-epimerase: DSEL (118618614), DSE (118621562).
3-Hydroxyisovaleryl-CoA <=> 3-Methylcrotonyl-CoA. 3-Hydroxyisovaleryl-CoA <=> 3-Methylcrotonyl-CoA + H2O (R04137, EC 4.2.1.17). Catalysed by enoyl-CoA hydratase: ECHS1; enoyl-CoA hydratase / 3-hydroxyacyl-CoA dehydrogenase / 3,2-trans-enoyl-CoA isomerase: EHHADH; enoyl-CoA hydratase / long-chain 3-hydroxyacyl-CoA dehydrogenase: HADHA.
2-Acyl-1-alkyl-sn-glycero-3-phosphate <=> 1-Alkyl-2-acylglycerol. 2-Acyl-1-alkyl-sn-glycero-3-phosphate + H2O <=> 1-Alkyl-2-acylglycerol + Orthophosphate (R04162, EC 3.1.3.4). Catalysed by phospholipid phosphatase: PLPP2, PLPP3, PLPP1.
Globoside <=> alpha-D-Galactosyl-(1->4)-beta-D-galactosyl-(1->4)-beta-D-glucosyl-(1<->1)-ceramide. alpha-D-Galactosyl-(1->4)-beta-D-galactosyl-(1->4)-beta-D-glucosyl-(1<->1)-ceramide + N-Acetyl-D-galactosamine <=> Globoside + H2O (R04184, EC 3.2.1.52). Catalysed by hexosaminidase: HEXA, HEXB.
alpha-D-Galactosyl-(1->4)-beta-D-galactosyl-(1->4)-beta-D-glucosyl-(1<->1)-ceramide <=> Lactosylceramide. alpha-D-Galactosyl-(1->4)-beta-D-galactosyl-(1->4)-beta-D-glucosyl-(1<->1)-ceramide + H2O <=> D-Galactose + Lactosylceramide (R03618, EC 3.2.1.22). Catalysed by alpha-galactosidase: GLA.
(2S,3S)-3-Hydroxy-2-methylbutanoyl-CoA <=> 2-Methylacetoacetyl-CoA. (2S,3S)-3-Hydroxy-2-methylbutanoyl-CoA + NAD+ <=> 2-Methylacetoacetyl-CoA + NADH + H+ (R04203, EC 1.1.1.178, 1.1.1.35). Catalysed by 3-hydroxyacyl-CoA dehydrogenase: HADH; enoyl-CoA hydratase / 3-hydroxyacyl-CoA dehydrogenase / 3,2-trans-enoyl-CoA isomerase: EHHADH; 3-hydroxyacyl-CoA dehydrogenase / 3-hydroxy-2-methylbutyryl-CoA dehydrogenase: HSD17B10 (118635833).
(2S,3S)-3-Hydroxy-2-methylbutanoyl-CoA <=> 2-Methylbut-2-enoyl-CoA. (2S,3S)-3-Hydroxy-2-methylbutanoyl-CoA <=> 2-Methylbut-2-enoyl-CoA + H2O (R04204, EC 4.2.1.17). Catalysed by enoyl-CoA hydratase: ECHS1; enoyl-CoA hydratase / 3-hydroxyacyl-CoA dehydrogenase / 3,2-trans-enoyl-CoA isomerase: EHHADH; enoyl-CoA hydratase / long-chain 3-hydroxyacyl-CoA dehydrogenase: HADHA.
2-Methylbut-2-enoyl-CoA <=> (S)-2-Methylbutanoyl-CoA. (S)-2-Methylbutanoyl-CoA + Acceptor <=> 2-Methylbut-2-enoyl-CoA + Reduced acceptor (R03172, EC 1.3.8.1, 1.3.8.5, 1.3.8.7). Catalysed by butyryl-CoA dehydrogenase: ACADS; acyl-CoA dehydrogenase: ACADM; short-chain 2-methylacyl-CoA dehydrogenase: ACADSB.
2-Aminoethylphosphonate <=> CMP-2-aminoethylphosphonate. CTP + 2-Aminoethylphosphonate <=> Diphosphate + CMP-2-aminoethylphosphonate (R04247, EC 2.7.7.14). Catalysed by ethanolamine-phosphate cytidylyltransferase: PCYT2.
CMP-2-aminoethylphosphonate <=> Diacylglyceryl-2-aminoethylphosphonate. CMP-2-aminoethylphosphonate + 1,2-Diacyl-sn-glycerol <=> CMP + Diacylglyceryl-2-aminoethylphosphonate (R04920, EC 2.7.8.1). Catalysed by ethanolaminephosphotransferase: SELENOI; choline/ethanolamine phosphotransferase: CEPT1.
trans-3-Hydroxy-L-proline <=> 1-Pyrroline-2-carboxylate. trans-3-Hydroxy-L-proline <=> 1-Pyrroline-2-carboxylate + H2O (R04374, EC 4.2.1.77). Catalysed by trans-L-3-hydroxyproline dehydratase: L3HYPDH (118615926).
1-(1-Alkenyl)-sn-glycero-3-phosphoethanolamine <=> O-1-Alk-1-enyl-2-acyl-sn-glycero-3-phosphoethanolamine. Acyl-CoA + 1-(1-Alkenyl)-sn-glycero-3-phosphoethanolamine <=> CoA + O-1-Alk-1-enyl-2-acyl-sn-glycero-3-phosphoethanolamine (R04413, EC 2.3.1.121). Catalysed by lysophospholipid acyltransferase: LPCAT4.
O-1-Alk-1-enyl-2-acyl-sn-glycero-3-phosphoethanolamine <=> 1-Alkyl-2-acylglycerophosphoethanolamine. 1-Alkyl-2-acylglycerophosphoethanolamine + 2 Ferrocytochrome b5 + Oxygen + 2 H+ <=> O-1-Alk-1-enyl-2-acyl-sn-glycero-3-phosphoethanolamine + 2 Ferricytochrome b5 + 2 H2O (R04571, EC 1.14.19.77). Catalysed by plasmanylethanolamine desaturase: PEDS1 (118618297).
O-1-Alk-1-enyl-2-acyl-sn-glycero-3-phosphoethanolamine <=> 1-Alkenyl-2-acylglycerol. O-1-Alk-1-enyl-2-acyl-sn-glycero-3-phosphoethanolamine + CMP <=> 1-Alkenyl-2-acylglycerol + CDP-ethanolamine (R07384, EC 2.7.8.1). Catalysed by ethanolaminephosphotransferase: SELENOI; choline/ethanolamine phosphotransferase: CEPT1.
O-1-Alk-1-enyl-2-acyl-sn-glycero-3-phosphoethanolamine <=> 2-Acyl-1-(1-alkenyl)-sn-glycero-3-phosphate. O-1-Alk-1-enyl-2-acyl-sn-glycero-3-phosphoethanolamine + H2O <=> 2-Acyl-1-(1-alkenyl)-sn-glycero-3-phosphate + Ethanolamine (R07385, EC 3.1.4.4). Catalysed by phospholipase D1/2: PLD1, PLD2; phospholipase D3/4: PLD4, PLD3.
Phosphatidylinositol-3,4,5-trisphosphate <=> 1-Phosphatidyl-D-myo-inositol 4,5-bisphosphate. Phosphatidylinositol-3,4,5-trisphosphate + H2O <=> 1-Phosphatidyl-D-myo-inositol 4,5-bisphosphate + Orthophosphate (R04513, EC 3.1.3.67). Catalysed by phosphatidylinositol-3,4,5-trisphosphate 3-phosphatase and dual-specificity protein phosphatase PTEN: PTEN.
Phosphatidylinositol-3,4,5-trisphosphate <=> 1-Phosphatidyl-D-myo-inositol 4,5-bisphosphate. ATP + 1-Phosphatidyl-D-myo-inositol 4,5-bisphosphate <=> ADP + Phosphatidylinositol-3,4,5-trisphosphate (R04545, EC 2.7.1.153). Catalysed by phosphatidylinositol-4,5-bisphosphate 3-kinase catalytic subunit alpha/beta/delta: PIK3CA (118617106), PIK3CD (118626944), PIK3CB (118632927); phosphatidylinositol-4,5-bisphosphate 3-kinase catalytic subunit gamma: PIK3CG (118619840).
D-Galactosyl-N-acetyl-D-galactosaminyl-(N-acetylneuraminyl)-D-galactosyl-D-glucosylceramide <=> N-Acetyl-D-galactosaminyl-(N-acetylneuraminyl)-D-galactosyl-D-glucosylceramide. D-Galactosyl-N-acetyl-D-galactosaminyl-(N-acetylneuraminyl)-D-galactosyl-D-glucosylceramide + H2O <=> N-Acetyl-D-galactosaminyl-(N-acetylneuraminyl)-D-galactosyl-D-glucosylceramide + D-Galactose (R04633, EC 3.2.1.23). Catalysed by beta-galactosidase: GLB1.
N-Acetyl-D-galactosaminyl-(N-acetylneuraminyl)-D-galactosyl-D-glucosylceramide <=> GM3. N-Acetyl-D-galactosaminyl-(N-acetylneuraminyl)-D-galactosyl-D-glucosylceramide + H2O <=> GM3 + N-Acetyl-D-galactosamine (R04586, EC 3.2.1.52). Catalysed by hexosaminidase: HEXA, HEXB.
GM3 <=> Lactosylceramide. Lactosylceramide + N-Acetylneuraminate <=> GM3 + H2O (R03491, EC 3.2.1.18). Catalysed by sialidase-1: NEU1; sialidase-2/3/4: NEU4, NEU2, NEU3.
17alpha,21-Dihydroxy-5beta-pregnane-3,11,20-trione <=> Cortisone. 17alpha,21-Dihydroxy-5beta-pregnane-3,11,20-trione + NADP+ <=> Cortisone + NADPH + H+ (R02893, EC 1.3.1.3). Catalysed by 3-oxo-5-beta-steroid 4-dehydrogenase: AKR1D1.
Dihydrocortisol <=> Cortisol. Dihydrocortisol + NADP+ <=> Cortisol + NADPH + H+ (R02841, EC 1.3.1.3). Catalysed by 3-oxo-5-beta-steroid 4-dehydrogenase: AKR1D1.
21-Deoxycortisol <=> 11beta-Hydroxyprogesterone. 21-Deoxycortisol + [Oxidized NADPH---hemoprotein reductase] + H2O <=> 11beta-Hydroxyprogesterone + [Reduced NADPH---hemoprotein reductase] + Oxygen (R04852, EC 1.14.14.19). Catalysed by steroid 17alpha-monooxygenase / 17alpha-hydroxyprogesterone deacetylase: 118631983.
5-Hydroxyindoleacetaldehyde <=> 5-Hydroxyindoleacetate. 5-Hydroxyindoleacetaldehyde + NAD+ + H2O <=> 5-Hydroxyindoleacetate + H+ + NADH (R04903, EC 1.2.1.3). Catalysed by aldehyde dehydrogenase (NAD+): ALDH1B1, ALDH16A1, ALDH2, ALDH3A2; aldehyde dehydrogenase family 9 member A1: ALDH9A1; aldehyde dehydrogenase family 7 member A1: ALDH7A1.
5-Hydroxyindoleacetaldehyde <=> 5-Hydroxyindoleacetate. 5-Hydroxyindoleacetaldehyde + Oxygen + H2O <=> 5-Hydroxyindoleacetate + Hydrogen peroxide (R04904, EC 1.2.3.1). Catalysed by aldehyde oxidase: 118624997, 118624998, 118625352.
5-Hydroxykynurenamine <=> 4,6-Dihydroxyquinoline. 5-Hydroxykynurenamine + H2O + Oxygen <=> 4,6-Dihydroxyquinoline + Ammonia + Hydrogen peroxide + H2O (R04908, EC 1.4.3.4). Catalysed by monoamine oxidase: 118620895, MAOB, MAOA.
5-Hydroxykynurenamine <=> 5-Hydroxykynurenine. 5-Hydroxykynurenamine + CO2 <=> 5-Hydroxykynurenine (R04909, EC 4.1.1.28). Catalysed by aromatic-L-amino-acid/L-tryptophan decarboxylase: DDC.
Se-Methyl-L-selenocysteine <=> Methaneselenol. Se-Methyl-L-selenocysteine + H2O <=> Pyruvate + Ammonia + Methaneselenol (R09366, EC 4.4.1.1, 4.4.1.13). Catalysed by kynurenine---oxoglutarate transaminase / cysteine-S-conjugate beta-lyase / glutamine---phenylpyruvate transaminase: KYAT3, KYAT1; cystathionine gamma-lyase: CTH.
L-Selenocystathionine <=> Selenohomocysteine. L-Selenocystathionine + H2O <=> Selenohomocysteine + Ammonia + Pyruvate (R04941, EC 4.4.1.13). Catalysed by kynurenine---oxoglutarate transaminase / cysteine-S-conjugate beta-lyase / glutamine---phenylpyruvate transaminase: KYAT3, KYAT1.
Selenohomocysteine <=> L-Selenomethionine. Selenohomocysteine + 5-Methyltetrahydropteroyltri-L-glutamate <=> L-Selenomethionine + Tetrahydropteroyltri-L-glutamate (R09365, EC 2.1.1.13). Catalysed by 5-methyltetrahydrofolate--homocysteine methyltransferase: MTR.
L-Selenomethionine <=> Methaneselenol. L-Selenomethionine + H2O <=> Methaneselenol + Ammonia + 2-Oxobutanoate (R04770, EC 4.4.1.1). Catalysed by cystathionine gamma-lyase: CTH.
L-Selenomethionine <=> Selenomethionyl-tRNA(Met). ATP + L-Selenomethionine + tRNA(Met) <=> AMP + Diphosphate + Selenomethionyl-tRNA(Met) (R04773, EC 6.1.1.10). Catalysed by methionyl-tRNA synthetase: MARS1 (118623917), MARS2 (118625615).
D-Urobilinogen <=> Bilirubin beta-diglucuronide. Bilirubin beta-diglucuronide + 2 H2O + 3 Reduced acceptor <=> D-Urobilinogen + 2 D-Glucuronate + 3 Acceptor (R04979, EC 3.2.1.31). Catalysed by beta-glucuronidase: 118641646, 118642784.
GA1 <=> GA2. GA1 + H2O <=> GA2 + D-Galactose (R05112, EC 3.2.1.23). Catalysed by beta-galactosidase: GLB1.
GA2 <=> Lactosylceramide. GA2 + H2O <=> Lactosylceramide + N-Acetyl-D-galactosamine (R03492, EC 3.2.1.52). Catalysed by hexosaminidase: HEXA, HEXB.
trans-3-Chloroacrylic acid <=> trans-3-Chloroallyl aldehyde. trans-3-Chloroallyl aldehyde + H2O <=> trans-3-Chloroacrylic acid + 2 H+ (R05237, EC 1.2.1.3). Catalysed by aldehyde dehydrogenase (NAD+): ALDH1B1, ALDH16A1, ALDH2, ALDH3A2.
trans-3-Chloroallyl aldehyde <=> trans-3-Chloro-2-propene-1-ol. trans-3-Chloro-2-propene-1-ol + NAD+ <=> trans-3-Chloroallyl aldehyde + NADH + H+ (R05233, EC 1.1.1.1). Catalysed by S-(hydroxymethyl)glutathione dehydrogenase / alcohol dehydrogenase: 118636554.
cis-3-Chloroacrylic acid <=> cis-3-Chloroallyl aldehyde. cis-3-Chloroallyl aldehyde + H2O <=> cis-3-Chloroacrylic acid + 2 H+ (R05238, EC 1.2.1.3). Catalysed by aldehyde dehydrogenase (NAD+): ALDH1B1, ALDH16A1, ALDH2, ALDH3A2.
cis-3-Chloroallyl aldehyde <=> cis-3-Chloro-2-propene-1-ol. cis-3-Chloro-2-propene-1-ol + NAD+ <=> cis-3-Chloroallyl aldehyde + NADH + H+ (R05234, EC 1.1.1.1). Catalysed by S-(hydroxymethyl)glutathione dehydrogenase / alcohol dehydrogenase: 118636554.
Chloroacetic acid <=> Chloroacetaldehyde. Chloroacetaldehyde + NAD+ + H2O <=> Chloroacetic acid + NADH + H+ (R05286, EC 1.2.1.3). Catalysed by aldehyde dehydrogenase (NAD+): ALDH1B1, ALDH16A1, ALDH2, ALDH3A2.
cis-2-Chloro-4-carboxymethylenebut-2-en-1,4-olide <=> 2-Chloromaleylacetate. cis-2-Chloro-4-carboxymethylenebut-2-en-1,4-olide + H2O <=> 2-Chloromaleylacetate (R05511, EC 3.1.1.45). Catalysed by carboxymethylenebutenolidase: 118622002, CMBL.
Reduced riboflavin <=> Riboflavin. Reduced riboflavin + NADP+ <=> Riboflavin + NADPH + H+ (R05707, EC 1.5.1.30). Catalysed by biliverdin reductase / flavin reductase: BLVRB.
1-Phosphatidyl-1D-myo-inositol 3,5-bisphosphate <=> 1-Phosphatidyl-1D-myo-inositol 3-phosphate. ATP + 1-Phosphatidyl-1D-myo-inositol 3-phosphate <=> ADP + 1-Phosphatidyl-1D-myo-inositol 3,5-bisphosphate (R05802, EC 2.7.1.150). Catalysed by 1-phosphatidylinositol-3-phosphate 5-kinase: PIKFYVE (118624950).
Sialyl-Tn antigen <=> Tn antigen. CMP-N-acetylneuraminate + Tn antigen <=> CMP + Sialyl-Tn antigen (R05911, EC 2.4.3.3). Catalysed by alpha-N-acetylgalactosaminide alpha-2,6-sialyltransferase (sialyltransferase 7A): ST6GALNAC1.
GT1aalpha <=> GD1a. CMP-N-acetylneuraminate + GD1a <=> CMP + GT1aalpha (R05945). Catalysed by N-acetylgalactosaminide alpha-2,6-sialyltransferase (sialyltransferase 7F): ST6GALNAC6 (118629446), 118641503.
GQ1balpha <=> GT1b. CMP-N-acetylneuraminate + GT1b <=> CMP + GQ1balpha (R05951). Catalysed by N-acetylgalactosaminide alpha-2,6-sialyltransferase (sialyltransferase 7F): ST6GALNAC6, 118641503.
GD1a <=> GM1b. CMP-N-acetylneuraminate + GM1b <=> CMP + GD1a (R05959, EC 2.4.3.7). Catalysed by N-acetylgalactosaminide alpha-2,6-sialyltransferase (sialyltransferase 7C): ST6GALNAC3; N-acetylgalactosaminide alpha-2,6-sialyltransferase (sialyltransferase 7D): ST6GALNAC4; N-acetylgalactosaminide alpha-2,6-sialyltransferase (sialyltransferase 7E): ST6GALNAC5 (118626883); N-acetylgalactosaminide alpha-2,6-sialyltransferase (sialyltransferase 7F): ST6GALNAC6, 118641503.
Forssman antigen <=> Globoside. UDP-N-acetyl-D-galactosamine + Globoside <=> UDP + Forssman antigen (R05965, EC 2.4.1.88). Catalysed by globoside alpha-N-acetylgalactosaminyltransferase: GBGT1.
Forssman antigen <=> Globoside. H2O + Forssman antigen <=> N-Acetyl-D-galactosamine + Globoside (R05966, EC 3.2.1.49). Catalysed by alpha-N-acetylgalactosaminidase: NAGA (118624061).
Globo-H <=> Galactosylgloboside. GDP-L-fucose + Galactosylgloboside <=> GDP + Globo-H (R05968, EC 2.4.1.69). Catalysed by galactoside 2-L-fucosyltransferase 1/2: FUT1, FUT2, 118639300.
Sialyl-3-paragloboside <=> IV3NeuAc,III3Fuc-nLc4Cer. GDP-L-fucose + Sialyl-3-paragloboside <=> GDP + IV3NeuAc,III3Fuc-nLc4Cer (R06075, EC 2.4.1.65, 2.4.1.-). Catalysed by galactoside 3(4)-fucosyltransferase 3: FUT6; galactoside alpha-1,3-fucosyltransferase 4: FUT4; galactoside alpha-1,3-fucosyltransferase 7: FUT7 (118629659).
Fuc-Lc4Cer <=> Lc4Cer. GDP-L-fucose + Lc4Cer <=> GDP + Fuc-Lc4Cer (R06155, EC 2.4.1.65). Catalysed by galactoside 3(4)-fucosyltransferase 3: FUT6.
Type IA glycolipid <=> ALeb glycolipid. GDP-L-fucose + Type IA glycolipid <=> GDP + ALeb glycolipid (R06162, EC 2.4.1.65). Catalysed by galactoside 3(4)-fucosyltransferase 3: FUT6.
Type IA glycolipid <=> IV2Fuc-Lc4Cer. UDP-N-acetyl-D-galactosamine + IV2Fuc-Lc4Cer <=> UDP + Type IA glycolipid (R06167, EC 2.4.1.40). Catalysed by histo-blood group ABO system transferase: ABO, 118629684.
Type II A antigen <=> IV2Fuc-nLc4Cer. UDP-N-acetyl-D-galactosamine + IV2Fuc-nLc4Cer <=> UDP + Type II A antigen (R06187, EC 2.4.1.40). Catalysed by histo-blood group ABO system transferase: ABO, 118629684.
Gal-TypeIIA glycolipid <=> Type IIIH glycolipid. GDP-L-fucose + Gal-TypeIIA glycolipid <=> GDP + Type IIIH glycolipid (R06031, EC 2.4.1.69). Catalysed by galactoside 2-L-fucosyltransferase 1/2: FUT1, FUT2, 118639300.
Type IIIH glycolipid <=> Type IIIA glycolipid. UDP-N-acetyl-D-galactosamine + Type IIIH glycolipid <=> UDP + Type IIIA glycolipid (R06197, EC 2.4.1.40). Catalysed by histo-blood group ABO system transferase: ABO, 118629684.
20-HETE <=> Arachidonate. Arachidonate + [Reduced NADPH---hemoprotein reductase] + Oxygen <=> 20-HETE + [Oxidized NADPH---hemoprotein reductase] + H2O (R07041, EC 1.14.14.80). Catalysed by long-chain fatty acid omega-monooxygenase: 118642331; long-chain fatty acid omega-monooxygenase: 118626316.
11H-14,15-EETA <=> 15(S)-HPETE. 15(S)-HPETE <=> 11H-14,15-EETA (R07043, EC 1.14.14.1). Catalysed by cytochrome P450 family 2 subfamily C: 118632032, 118632707; cytochrome P450 family 2 subfamily J: 118627182.
15(S)-HPETE <=> Arachidonate. Arachidonate + Oxygen <=> 15(S)-HPETE (R01593, EC 1.13.11.33). Catalysed by arachidonate 15-lipoxygenase: ALOX15.
15(S)-HPETE <=> (15S)-15-Hydroxy-5,8,11-cis-13-trans-eicosatetraenoate. 2 Glutathione + 15(S)-HPETE <=> Glutathione disulfide + (15S)-15-Hydroxy-5,8,11-cis-13-trans-eicosatetraenoate + H2O (R07035, EC 1.11.1.12). Catalysed by phospholipid-hydroperoxide glutathione peroxidase: GPX4.
15(S)-HPETE <=> 15H-11,12-EETA (R07042, EC 1.14.14.1). Catalysed by cytochrome P450 family 2 subfamily C: 118632032, 118632707; cytochrome P450 family 2 subfamily J: 118627182.
15H-11,12-EETA <=> 11,12,15-THETA. 15H-11,12-EETA + H2O <=> 11,12,15-THETA (R07044, EC 1.14.14.1). Catalysed by cytochrome P450 family 2 subfamily J: 118627182.
11H-14,15-EETA <=> 11,14,15-THETA. 11H-14,15-EETA + H2O <=> 11,14,15-THETA (R07045, EC 1.14.14.1). Catalysed by cytochrome P450 family 2 subfamily J: 118627182.
19(S)-HETE <=> Arachidonate. Arachidonate + [Reduced NADPH---hemoprotein reductase] + Oxygen <=> 19(S)-HETE + [Oxidized NADPH---hemoprotein reductase] + H2O (R07046, EC 1.14.14.1, 1.14.14.80, 1.14.14.-). Catalysed by cytochrome P450 family 2 subfamily E1: 118632687; cytochrome P450 family 2 subfamily J: 118627182; long-chain fatty acid omega-monooxygenase: 118642331; long-chain fatty acid omega-monooxygenase: 118626316.
9(10)-EpOME <=> Linoleate. Linoleate + Oxygen + NADPH + H+ <=> 9(10)-EpOME + NADP+ + H2O (R07055, EC 1.14.14.1, 1.14.14.-). Catalysed by cytochrome P450 family 1 subfamily A2: 118637248; cytochrome P450 family 2 subfamily C: 118632032, 118632707; cytochrome P450 family 2 subfamily E1: 118632687; cytochrome P450 family 2 subfamily J: 118627182; cytochrome P450 family 3 subfamily A: 118641936, 118642420.
12(13)-EpOME <=> Linoleate. Linoleate + Oxygen + NADPH + H+ <=> 12(13)-EpOME + NADP+ + H2O (R07056, EC 1.14.14.1, 1.14.14.-). Catalysed by cytochrome P450 family 1 subfamily A2: 118637248; cytochrome P450 family 2 subfamily C: 118632032, 118632707; cytochrome P450 family 2 subfamily E1: 118632687; cytochrome P450 family 2 subfamily J: 118627182; cytochrome P450 family 3 subfamily A: 118641936, 118642420.
1-(1-Alkenyl)-sn-glycero-3-phosphoethanolamine <=> O-1-Alk-1-enyl-2-acyl-sn-glycero-3-phosphoethanolamine. O-1-Alk-1-enyl-2-acyl-sn-glycero-3-phosphoethanolamine + H2O <=> 1-(1-Alkenyl)-sn-glycero-3-phosphoethanolamine + Carboxylate (R07379, EC 3.1.1.4). Catalysed by secretory phospholipase A2: 118626499, 118626618, PLA2G2F, PLA2G2C, PLA2G2D, PLA2G12B, PLA2G12A, PLA2G1B, PLA2G3, 118642127; phospholipase B1, membrane-associated: PLB1; cytosolic phospholipase A2: PLA2G4B, PLA2G4E, PLA2G4F, PLA2G4A, PLA2G4D; calcium-independent phospholipase A2: PLA2G6; HRAS-like suppressor 3: PLAAT2, 118628214.
1-(1-Alkenyl)-sn-glycero-3-phosphoethanolamine <=> 1-(1-Alkenyl)-sn-glycerol. 1-(1-Alkenyl)-sn-glycero-3-phosphoethanolamine + H2O <=> 1-(1-Alkenyl)-sn-glycerol + Ethanolamine phosphate (R07380, EC 3.1.4.-). Catalysed by ectonucleotide pyrophosphatase/phosphodiesterase family member 6: ENPP6 (118622650).
1-(1-Alkenyl)-sn-glycero-3-phosphoethanolamine <=> 1-(1-Alkenyl)-sn-glycero-3-phosphate. 1-(1-Alkenyl)-sn-glycero-3-phosphoethanolamine + H2O <=> 1-(1-Alkenyl)-sn-glycero-3-phosphate + Ethanolamine (R07388, EC 3.1.4.39). Catalysed by ectonucleotide pyrophosphatase/phosphodiesterase family member 2: ENPP2 (118631613); lysophospholipase D: GDPD1 (118634207), GDPD3 (118642314).
(R)-Lipoate <=> Lipoyl-AMP. ATP + (R)-Lipoate <=> Diphosphate + Lipoyl-AMP (R07770, EC 6.3.1.20). Catalysed by medium-chain acyl-CoA ligase / lipoate-activating enzyme: 118642295.
4-Fluoromuconolactone <=> 2-Maleylacetate. 4-Fluoromuconolactone + H2O <=> 2-Maleylacetate + Hydrofluoric acid (R08121, EC 3.1.1.45). Catalysed by carboxymethylenebutenolidase: 118622002, CMBL.
9-cis-Retinol <=> 9-cis-Retinal. 9-cis-Retinol + NAD+ <=> 9-cis-Retinal + NADH + H+ (R08382, EC 1.1.1.315). Catalysed by 11-cis-retinol dehydrogenase / 3alpha-hydroxysteroid dehydrogenase: RDH5.
9-cis-Retinal <=> 9-cis-Retinoic acid. 9-cis-Retinal + Oxygen + H2O <=> 9-cis-Retinoic acid + Hydrogen peroxide (R08384, EC 1.2.3.1). Catalysed by aldehyde oxidase: 118624997, 118624998, 118625352.
9-cis-Retinal <=> 9-cis-Retinoic acid. 9-cis-Retinal + NAD+ + H2O <=> 9-cis-Retinoic acid + NADH + H+ (R08385, EC 1.2.1.36). Catalysed by retinal dehydrogenase: ALDH1A2, ALDH1A1, ALDH1A3.
9-cis-Retinol <=> 9-cis-Retinal. 9-cis-Retinol + NADP+ <=> 9-cis-Retinal + NADPH + H+ (R08383, EC 1.1.1.-). Catalysed by dehydrogenase/reductase SDR family member 4: 118628500; retinol dehydrogenase 11: RDH11; retinol dehydrogenase 12: RDH12.
5alpha-Pregnane-3,20-dione <=> Allopregnanolone. 5alpha-Pregnane-3,20-dione + NADPH + H+ <=> Allopregnanolone + NADP+ (R08957, EC 1.1.1.213). Catalysed by aldo-keto reductase family 1 member C3: 118632067, 118632135.
Allopregnanolone <=> 5alpha-Pregnane-3alpha,17alpha-diol-20-one. Allopregnanolone + [Reduced NADPH---hemoprotein reductase] + Oxygen <=> 5alpha-Pregnane-3alpha,17alpha-diol-20-one + [Oxidized NADPH---hemoprotein reductase] + H2O (R13213, EC 1.14.14.19). Catalysed by steroid 17alpha-monooxygenase / 17alpha-hydroxyprogesterone deacetylase: 118631983.
5alpha-Pregnan-20alpha-ol-3-one <=> 5alpha-Pregnane-3alpha,20alpha-diol. 5alpha-Pregnan-20alpha-ol-3-one + NADPH + H+ <=> 5alpha-Pregnane-3alpha,20alpha-diol + NADP+ (R08960, EC 1.1.1.213). Catalysed by aldo-keto reductase family 1 member C3: 118632067, 118632135.
